Terpenoid backbone biosynthesis in an organism or community that the file does not name
Subsystem of ModelinRefCondition_4h2oglt_c (bgoli/cbmpy-dev), a genome-scale metabolic model of an organism or community that the file does not name. It holds 3 reactions.
The model file names no subsystems; reactions are grouped by the subsystem or pathway that their identifiers have in BiGG, VMH, KEGG or MetaCyc, so a group may be only a fragment of its pathway.

- Nicotinamide adenine dinucleotide phosphate - reduced + 2-C-methyl-D-erythritol 2,4-cyclodiphosphate => H2O + Nicotinamide adenine dinucleotide phosphate + 1-hydroxy-2-methyl-2-(E)-butenyl 4-diphosphate in the cytosol. 2C-methyl-D-erythritol 2,4 cyclodiphosphate dehydratase, no gene assigned.
- H+ + Nicotinamide adenine dinucleotide phosphate - reduced + 1-hydroxy-2-methyl-2-(E)-butenyl 4-diphosphate => H2O + Nicotinamide adenine dinucleotide phosphate + Isopentenyl diphosphate in the cytosol. 1-hydroxy-2-methyl-2-(E)-butenyl 4-diphosphate reductase (ipdp) (EC 1.17.1.2), no gene assigned.
- H+ + Nicotinamide adenine dinucleotide phosphate - reduced + 1-hydroxy-2-methyl-2-(E)-butenyl 4-diphosphate => H2O + Nicotinamide adenine dinucleotide phosphate + Dimethylallyl diphosphate in the cytosol. 1-hydroxy-2-methyl-2-(E)-butenyl 4-diphosphate reductase (dmpp) (EC 1.17.1.2), no gene assigned.